A KEGG organism pathway
Organism: Sphingobium sp. JS3065 (Prokaryotes > Bacteria > Alphaproteobacteria > Sphingobium)
Genes are placed on KEGG's reference pathway by orthology. The organism may not use every step.
Only part of this genome's gene assignments is listed here.

Reactions:
* Acyl phosphate + sn-Glycerol 3-phosphate => 1-Acyl-sn-glycerol 3-phosphate. Acyl phosphate + sn-Glycerol 3-phosphate <=> 1-Acyl-sn-glycerol 3-phosphate + Orthophosphate (R12241, EC 2.3.1.275). Catalysed by acyl phosphate:glycerol-3-phosphate acyltransferase: plsY (NUH86_05825).
* 1,2-Diacyl-sn-glycerol => 1,2-Diacyl-3-alpha-D-glucosyl-sn-glycerol. UDP-glucose + 1,2-Diacyl-sn-glycerol <=> UDP + 1,2-Diacyl-3-alpha-D-glucosyl-sn-glycerol (R10850, EC 2.4.1.337). Catalysed by 1,2-diacylglycerol 3-alpha-glucosyltransferase/glucuronosyltransferase: NUH86_09975.
* D-Glyceraldehyde <=> D-Glycerate. D-Glyceraldehyde + NAD+ + H2O <=> D-Glycerate + NADH + H+ (R01752, EC 1.2.1.3). Catalysed by aldehyde dehydrogenase (NAD+): NUH86_18280.
* Acyl-[acyl-carrier protein] => Acyl phosphate. Acyl-[acyl-carrier protein] + Orthophosphate <=> Acyl phosphate + Acyl-carrier protein (R12240, EC 2.3.1.274). Catalysed by phosphate acyltransferase: plsX (NUH86_14400).

This pathway is Glycerolipid metabolism - Sphingobium sp. JS3065.
KEGG pathway spjs00561
Class: Metabolism > Lipid metabolism
